SRR9275227.asm1 (Gibbons-Lab/2021_microbiome_course_data): Transport, Outer Membrane Porin
Organism: an organism or community that the file does not name
78 reactions and 1 gene.
The model file names no subsystems; reactions are grouped by the subsystem or pathway that their identifiers have in BiGG, VMH, KEGG or MetaCyc, so a group may be only a fragment of its pathway.

reaction | equation | compartment | EC | gene rule | PMID
4-aminobutyrate transport via diffusion (extracellular to periplasm) | 4-Aminobutanoate [extracellular space] <=> 4-Aminobutanoate [periplasm] | several | - | - | -
N-Acetyl-D-glucosamine transport via diffusion (extracellular to periplasm) | N-Acetyl-D-glucosamine [extracellular space] <=> N-Acetyl-D-glucosamine [periplasm] | several | - | - | -
Adenine transport via diffusion (extracellular to periplasm) | Adenine [extracellular space] <=> Adenine [periplasm] | several | - | - | -
AEP transport via diffusion extracellular to periplasm | 2-Aminoethylphosphonate [extracellular space] <=> 2-Aminoethylphosphonate [periplasm] | several | - | - | -
Alpha-ketoglutarate transport via diffusion (extracellular to periplasm) | 2-Oxoglutarate [extracellular space] <=> 2-Oxoglutarate [periplasm] | several | - | - | -
GlcNAc-anhMurNAc transport via diffusion (extracellular to periplasm) | N-Acetyl-D-glucosamine(anhydrous)N-Acetylmuramic acid [extracellular space] <=> N-Acetyl-D-glucosamine(anhydrous)N-Acetylmuramic acid [periplasm] | several | - | - | -
Arbutin transport via diffusion (extracellular to periplasm) | Arbutin [extracellular space] => Arbutin [periplasm] | several | - | - | -
L-arabinose transport via diffusion (extracellular to periplasm) | L-Arabinose [extracellular space] <=> L-Arabinose [periplasm] | several | - | - | -
L-arginine transport via diffusion (extracellular to periplasm) | L-Arginine [extracellular space] <=> L-Arginine [periplasm] | several | - | - | -
L-asparagine transport via diffusion (extracellular to periplasm) | L-Asparagine [extracellular space] <=> L-Asparagine [periplasm] | several | - | - | -
Arsenite transport via diffusion (extracellular to periplasm) | Arsenite [extracellular space] <=> Arsenite [periplasm] | several | - | - | -
L-aspartate transport via diffusion (extracellular to periplasm) | L-Aspartate [extracellular space] <=> L-Aspartate [periplasm] | several | - | - | -
Beta-alanine transport via diffusion (extracellular to periplasm) | Beta-Alanine [extracellular space] <=> Beta-Alanine [periplasm] | several | - | - | -
Calcium (Ca+2) transport via diffusion (extracellular to periplasm) | Calcium [extracellular space] <=> Calcium [periplasm] | several | 3.6.3.8 | - | -
Cadmium (Cd+2) transport via diffusion (extracellular to periplasm) | Cadmium [extracellular space] <=> Cadmium [periplasm] | several | - | - | -
Chitobiose transport via diffusion (extracellular to periplasm) | N,N'-diacetylchitobiose [extracellular space] <=> N,N'-diacetylchitobiose [periplasm] | several | - | - | -
Citrate transport via diffusion (extracellular to periplasm) | Citrate [extracellular space] <=> Citrate [periplasm] | several | - | - | -
Cellobiose transport transport via diffusion extracellular to periplasm | Cellobiose [extracellular space] <=> Cellobiose [periplasm] | several | - | - | -
Chloride (Cl-1) transport via diffusion (extracellular to periplasm) | Chloride [extracellular space] <=> Chloride [periplasm] | several | - | - | -
Chloramphenicol transport via diffusion (extracellular to periplasm) | Chloramphenicol [extracellular space] <=> Chloramphenicol [periplasm] | several | - | - | -
CO2 transport via diffusion (extracellular to periplasm) | CO2 [extracellular space] <=> CO2 [periplasm] | several | - | none (spontaneous) | -
L-carnitine transport via diffusion (extracellular to periplasm) | L-Carnitine [extracellular space] <=> L-Carnitine [periplasm] | several | - | - | -
1,5-Diaminopentane transport via diffusion (extracellular to periplasm) | 1,5-Diaminopentane [extracellular space] <=> 1,5-Diaminopentane [periplasm] | several | - | - | -
Decanoate transport via diffusion (extracellular to periplasm) | Decanoate (n-C10:0) [extracellular space] <=> Decanoate (n-C10:0) [periplasm] | several | - | - | -
D-serine transport via diffusion (extracellular to periplasm) | D-Serine [extracellular space] <=> D-Serine [periplasm] | several | - | - | -
Ethanolamine transport via diffusion (extracellular) | Ethanolamine [extracellular space] <=> Ethanolamine [periplasm] | several | - | - | -
Iron (II) transport via diffusion (extracellular to periplasm) | Fe2+ [extracellular space] <=> Fe2+ [periplasm] | several | - | - | -
Iron (III) transport via diffusion (extracellular to periplasm) | Iron (Fe3+) [extracellular space] <=> Iron (Fe3+) [periplasm] | several | - | - | -
Glycero-3-phosphocholine transport via diffusion (extracellular to periplasm) | Sn-Glycero-3-phosphocholine [extracellular space] <=> Sn-Glycero-3-phosphocholine [periplasm] | several | - | - | -
Glycero-3-phosphoethanolamine transport via diffusion (extracellular to periplasm) | Sn-Glycero-3-phosphoethanolamine [extracellular space] <=> Sn-Glycero-3-phosphoethanolamine [periplasm] | several | - | - | -
Glycero-3-phospho-1-inositol transport via diffusion (extracellular to periplasm) | Sn-Glycero-3-phospho-1-inositol [extracellular space] <=> Sn-Glycero-3-phospho-1-inositol [periplasm] | several | - | - | -
Glycerophosphserine transport via diffusion (extracellular to periplasm) | Glycerophosphoserine [extracellular space] <=> Glycerophosphoserine [periplasm] | several | - | - | -
D-galactose transport via diffusion (extracellular to periplasm) | D-Galactose [extracellular space] <=> D-Galactose [periplasm] | several | - | - | -
L-glutamine transport via diffusion (extracellular to periplasm) | L-Glutamine [extracellular space] <=> L-Glutamine [periplasm] | several | - | - | -
Glycine betaine transport via diffusion (extracellular to periplasm) | Glycine betaine [extracellular space] <=> Glycine betaine [periplasm] | several | - | - | -
H2O transport via diffusion (extracellular to periplasm) | H2O [extracellular space] <=> H2O [periplasm] | several | - | none (spontaneous) | -
L-histidine transport via diffusion (extracellular to periplasm) | L-Histidine [extracellular space] <=> L-Histidine [periplasm] | several | - | - | -
Hexanoate transport via diffusion (extracellular to periplasm) | Hexanoate (n-C6:0) [extracellular space] <=> Hexanoate (n-C6:0) [periplasm] | several | - | - | -
Citrate transport via diffusion extracellular to periplasm | Isocitrate [extracellular space] <=> Isocitrate [periplasm] | several | - | - | -
L-alanyl-L-glutamate transport via diffusion (extracellular to periplasm) | L-alanine-L-glutamate [extracellular space] <=> L-alanine-L-glutamate [periplasm] | several | - | - | -
Lactose transport via diffusion (extracellular to periplasm) | Lactose [extracellular space] <=> Lactose [periplasm] | several | - | - | -
L-lysine transport via diffusion (extracellular to periplasm) | L-Lysine [extracellular space] <=> L-Lysine [periplasm] | several | - | - | -
D-mannose transport via diffusion (extracellular to periplasm) | D-Mannose [extracellular space] <=> D-Mannose [periplasm] | several | - | - | -
Methanol transport via diffusion (extracellular to periplasm) | Methanol [extracellular space] <=> Methanol [periplasm] | several | - | none (spontaneous) | -
D-methionine transport via diffusion (extracellular to periplasm) | D-Methionine [extracellular space] <=> D-Methionine [periplasm] | several | - | - | -
Magnesium (Mg+2) transport via diffusion (extracellular to periplasm) | Magnesium [extracellular space] <=> Magnesium [periplasm] | several | - | - | -
S-methyl-L-methionine transport via diffusion (extracellular to periplasm) | S-Methyl-L-methionine [extracellular space] <=> S-Methyl-L-methionine [periplasm] | several | - | - | -
Ammonia transport via diffusion (extracellular to periplasm) | Ammonium [extracellular space] <=> Ammonium [periplasm] | several | - | none (spontaneous) | -
Nickel transport via diffusion (extracellular to periplasm) | Nickel [extracellular space] <=> Nickel [periplasm] | several | - | - | -
Nitrite transport via diffusion (extracellular to periplasm) | Nitrite [extracellular space] <=> Nitrite [periplasm] | several | - | - | -
Nitrate transport via diffusion (extracellular to periplasm) | Nitrate [extracellular space] <=> Nitrate [periplasm] | several | - | - | -
Oxygen transport via diffusion (extracellular to periplasm) | O2 [extracellular space] <=> O2 [periplasm] | several | - | none (spontaneous) | -
Octanoate transport via diffusion (extracellular to periplasm) | Octanoate (n-C8:0) [extracellular space] <=> Octanoate (n-C8:0) [periplasm] | several | - | - | -
Ornithine transport via diffusion (extracellular to periplasm) | Ornithine [extracellular space] <=> Ornithine [periplasm] | several | - | - | -
Phenethylacetaldehyde transport via diffusion (extracellular to periplasm) | Phenylacetaldehyde [extracellular space] <=> Phenylacetaldehyde [periplasm] | several | - | - | -
Phenethylamine transport via diffusion (extracellular to periplasm) | Phenethylamine [extracellular space] <=> Phenethylamine [periplasm] | several | - | - | -
L-phenylalanine transport via diffusion (extracellular to periplasm) | L-Phenylalanine [extracellular space] <=> L-Phenylalanine [periplasm] | several | - | - | -
Propionate transport via diffusion | Propionate (n-C3:0) [extracellular space] <=> Propionate (n-C3:0) [periplasm] | several | - | - | -
L-proline transport via diffusion (extracellular to periplasm) | L-Proline [extracellular space] <=> L-Proline [periplasm] | several | - | - | -
Putrescine transport via diffusion (extracellular to periplasm) | Putrescine [extracellular space] <=> Putrescine [periplasm] | several | - | - | -
Raffinose transport transport via diffusion extracellular to periplasm | Raffinose [extracellular space] <=> Raffinose [periplasm] | several | - | - | -
Ribose transport via diffusion (extracellular to periplasm) | D-Ribose [extracellular space] <=> D-Ribose [periplasm] | several | - | - | -
Selenate transport via diffusion (extracellular to periplasm) | Selenate [extracellular space] <=> Selenate [periplasm] | several | - | - | -
L-serine transport via diffusion (extracellular to periplasm) | L-Serine [extracellular space] <=> L-Serine [periplasm] | several | - | - | -
Shikimate transport via diffusion (extracellular to periplasm) | Shikimate [extracellular space] <=> Shikimate [periplasm] | several | - | - | -
Selenite transport via diffusion (extracellular to periplasm) | Selenite [extracellular space] <=> Selenite [periplasm] | several | - | - | -
Sulfite transport via diffusion (extracellular to periplasm) | Sulfite [extracellular space] <=> Sulfite [periplasm] | several | - | - | -
Sulfate transport via diffusion (extracellular to periplasm) | Sulfate [extracellular space] <=> Sulfate [periplasm] | several | - | - | -
Sucrose transport transport via diffusion (extracellular to periplasm) | Sucrose [extracellular space] <=> Sucrose [periplasm] | several | - | - | -
Sucrose transport via permease | Sucrose [periplasm] => Sucrose [cytosol] | several | - | k141_2_137 | -
Tetrathionate transport via diffusion extracellular to periplasm | Tetrathionate [extracellular space] <=> Tetrathionate [periplasm] | several | - | - | -
Trehalose transport via diffusion (extracellular to periplasm) | Trehalose [extracellular space] <=> Trehalose [periplasm] | several | - | - | -
L-tryptophan transport via diffusion (extracellular to periplasm) | L-Tryptophan [extracellular space] <=> L-Tryptophan [periplasm] | several | - | - | -
L-tyrosine transport via diffusion (extracellular to periplasm) | L-Tyrosine [extracellular space] <=> L-Tyrosine [periplasm] | several | - | - | -
Uric acid transport | Urate [extracellular space] <=> Urate [periplasm] | several | - | - | -
Uracil transport via diffusion (extracellular to periplasm) | Uracil [extracellular space] <=> Uracil [periplasm] | several | - | - | -
Xanthine transport via diffusion (extracellular to periplasm) | Xanthine [extracellular space] <=> Xanthine [periplasm] | several | - | - | -
D-xylose transport via diffusion (extracellular to periplasm) | D-Xylose [extracellular space] <=> D-Xylose [periplasm] | several | - | - | -